# Naphthalene degradation - Mycobacterium sp. MOTT36Y
KEGG pathway mmm00626
Organism: Mycobacterium sp. MOTT36Y (Prokaryotes > Bacteria > Actinomycetota > Mycobacterium)
Projected from a reference pathway through KEGG orthologs, so not all of it need apply to this organism.
Class: Metabolism > Xenobiotics biodegradation and metabolism

Reactions
  1-Hydroxymethylnaphthalene => 1-Naphthaldehyde. 1-Hydroxymethylnaphthalene + NAD+ <=> 1-Naphthaldehyde + NADH + H+ (R06917, EC 1.1.1.1). Catalysed by S-(hydroxymethyl)glutathione dehydrogenase / alcohol dehydrogenase: W7S_02935, W7S_09780; alcohol dehydrogenase, propanol-preferring: W7S_13045.
  (2-Naphthyl)methanol => 2-Naphthaldehyde. (2-Naphthyl)methanol + NAD+ <=> 2-Naphthaldehyde + NADH + H+ (R06927, EC 1.1.1.1). Catalysed by S-(hydroxymethyl)glutathione dehydrogenase / alcohol dehydrogenase: W7S_02935, W7S_09780; alcohol dehydrogenase, propanol-preferring: W7S_13045.
